Fatty acid ester pathway in Saccharomyces cerevisiae S288C
Subsystem of The Consensus Genome-Scale Metabolic Model of Yeast (vttresearch/Comp2GPR), a genome-scale metabolic model of Saccharomyces cerevisiae S288C. It holds 35 reactions and 22 genes.

reaction | equation | compartment | EC | gene rule | PMID
alcohol acyltransferase (hexanoyl-CoA) | ethanol + hexanoyl-CoA <=> CoA + ethyl hexanoate | mitochondrion | 2.3.1.84 | EHT1 or EEB1 | -
alcohol acyltransferase (octanoyl-CoA) | ethanol + octanoyl-CoA <=> CoA + ethyl octanoate | mitochondrion | 2.3.1.84 | EHT1 or EEB1 | -
alcohol acyltransferase (butyryl-CoA) | ethanol + butanoyl-CoA <=> CoA + ethyl butanoate | mitochondrion | 2.3.1.84 | EHT1 or EEB1 | -
alcohol acetyltransferase (hexanol) | acetyl-CoA + hexanol <=> CoA + hexyl acetate | mitochondrion | 2.3.1.84 | EHT1 or EEB1 | -
alcohol acyltransferase (decanoyl-CoA) | ethanol + decanoyl-CoA <=> CoA + ethyl decanoate | mitochondrion | 2.3.1.84 | EHT1 or EEB1 | -
mitochondrial ethanol O-acetyltransferase | acetyl-CoA + ethanol => CoA + ethyl acetate | mitochondrion | 2.3.1.268 | EAT1 | -
pyruvate decarboxylase (aldedyde-forming) | 2-oxobutanoate + H+ => CO2 + propanal | cytoplasm | 4.1.1.1 | PDC6 or PDC1 or PDC5 | -
aldehyde dehydrogenase (1-propanol, NAD) | H+ + NADH + propanal => NAD + propanol | cytoplasm | 1.1.1.-, 1.1.1.1, 1.1.1.284 | SFA1 or ADH4 | -
alcohol acetyltransferase (propanol) | acetyl-CoA + propanol => CoA + propyl acetate | cytoplasm | 2.3.1.84 | EHT1 or EEB1 | -
aldehyde dehydrogenase (1-propanol, NADP) | H+ + NADPH + propanal => NADP(+) + propanol | cytoplasm | 1.1.1.-, 1.1.1.2 | ADH7 or ADH6 | -
aldehyde dehydrogenase | H2O + NAD + propanal <=> H+ + NADH + propionate | cytoplasm | 1.2.1.5 | ALD5 or ALD4 or ALD6 | -
aldehyde dehydrogenase (1-propanol, NAD) | H+ + NADH + propanal => NAD + propanol | mitochondrion | 1.1.1.1 | ADH4 | -
2-oxo acid decarboxylase | 4-methylthio-2-oxobutanoate + H+ <=> CO2 + methional | cytoplasm | 4.1.1.1 | ARO9 | -
aldehyde dehydrogenase (methionol, NAD) | H+ + NADH + methional => NAD + methionol | cytoplasm | 1.1.1.-, 1.1.1.1, 1.1.1.284 | SFA1 or ADH4 | -
alcohol acetyltransferase (methionol) | acetyl-CoA + methionol => CoA + methionyl acetate | cytoplasm | 2.3.1.84 | EHT1 or EEB1 | -
aldehyde dehydrogenase (methionol, NADP) | H+ + NADPH + methional => NADP(+) + methionol | cytoplasm | 1.1.1.-, 1.1.1.2 | ADH7 or ADH6 | -
aldehyde dehydrogenase (methionol, NAD) | H+ + NADH + methional => NAD + methionol | mitochondrion | 1.1.1.1 | ADH4 | -
pyruvate decarboxylase (hydroxy-phenyl) | 3-(4-hydroxyphenyl)pyruvate + H+ => CO2 + (4-hydroxyphenyl)acetaldehyde | cytoplasm | 4.1.1.1 | PDC6 or PDC1 or PDC5 | -
aldehyde dehydrogenase (tyrosol, NAD) | H+ + NADH + (4-hydroxyphenyl)acetaldehyde => NAD + tyrosol | cytoplasm | 1.1.1.-, 1.1.1.1, 1.1.1.284 | SFA1 or ADH4 | -
alcohol acetyltransferase (tyrosol) | acetyl-CoA + tyrosol => CoA + tyrosyl acetate | cytoplasm | 2.3.1.84 | EHT1 or EEB1 | -
aldehyde dehydrogenase (tyrosol, NADP) | H+ + NADPH + (4-hydroxyphenyl)acetaldehyde => NADP(+) + tyrosol | cytoplasm | 1.1.1.-, 1.1.1.2 | ADH7 or ADH6 | -
aldehyde dehydrogenase (tyrosol, NAD) | H+ + NADH + (4-hydroxyphenyl)acetaldehyde => NAD + tyrosol | mitochondrion | 1.1.1.1 | ADH4 | -
short-chain-fatty-acid-CoA ligase (propionate) | ATP + CoA + propionate <=> AMP + diphosphate + propionyl-CoA | peroxisome | 6.2.1.3 | FAA2 or FAA3 or FAA4 or FAA1 | -
alcohol acyltransferase (propionyl-CoA) | ethanol + propionyl-CoA <=> CoA + ethyl propionate | mitochondrion | 2.3.1.84 | EHT1 or EEB1 | -
ethyl-(2S)-lactate esterase, c | (S)-lactate + ethanol + H+ <=> H2O + ethyl (2S)-lactate | cytoplasm | 3.1.-.- | IAH1 | -
ethyl-(2R)-lactate esterase, c | (R)-lactate + ethanol + H+ <=> H2O + ethyl (2R)-lactate | cytoplasm | 3.1.-.- | IAH1 | -
diethyl-succinate esterase, c | 2 ethanol + 2 H+ + succinate <=> 2 H2O + diethyl succinate | cytoplasm | 3.1.-.- | IAH1 | -
monoethyl-succinate esterase, c | ethanol + H+ + succinate <=> H2O + monoethyl succinate | cytoplasm | 3.1.-.- | IAH1 | -
ethyl-benzoate esterase, c | ethanol + H+ + Benzoate <=> H2O + ethyl benzoate | cytoplasm | 3.1.-.- | IAH1 | -
ethyl-pyruvate esterase, c | ethanol + H+ + pyruvate <=> H2O + ethyl pyruvate | cytoplasm | 3.1.-.- | IAH1 | -
benzyl-acetate esterase, c | acetate + H+ + benzyl alcohol <=> H2O + benzyl acetate | cytoplasm | 3.1.-.- | IAH1 | -
isobutyraldehyde dehydrogenase, c | H2O + isobutyraldehyde + NAD <=> 2 H+ + NADH + isobutyrate | cytoplasm | 1.2.1.3 | HFD1 or ALD3 or ALD2 | -
ethyl-isobutyrate esterase, c | ethanol + H+ + isobutyrate <=> H2O + ethyl isobutyrate | cytoplasm | 3.1.-.- | IAH1 | -
2-methylbutanal dehydrogenase, c | 2-methylbutanal + H2O + NAD <=> 2 H+ + NADH + 2-methylbutyrate | cytoplasm | 1.2.1.3 | HFD1 or ALD3 or ALD2 | -
ethyl-2-methylbutyrate esterase, c | ethanol + H+ + 2-methylbutyrate <=> H2O + ethyl 2-methylbutyrate | cytoplasm | 3.1.-.- | IAH1 | -

Genes: EHT1, EEB1, EAT1, PDC6, PDC1, PDC5, SFA1, ADH4, ADH7, ADH6, ARO9, ALD5, ALD4, ALD6, FAA2, FAA3, FAA4, FAA1, IAH1, HFD1, ALD3, ALD2